One subsystem of filtered-Reactions.tbl (DriesClose/Validation-PaRMMoSaHN), a genome-scale metabolic model of an organism or community that the file does not name: 3 reactions and 1 gene.

1. Glutathione:protein-disulfide oxidoreductase, EC 1.8.4.2
   2 GSH + Insulin <=> Oxidized glutathione + Insulin dithiol  (cytosol)
   Genes: EGBHEG_21470

2. Glutathione:protein-disulfide oxidoreductase, EC 1.8.4.2
   Oxidized glutathione + Protein dithiol <=> 2 GSH + Protein disulfide  (cytosol)
   Genes: EGBHEG_21470
   KEGG R03915; MetaNetX MNXR100445

3. glutaredoxin reductase, EC 1.8.4.2
   2 GSH + glutaredoxin (oxidized) <=> Oxidized glutathione + glutaredoxin (reduced)  (cytosol)
   Genes: EGBHEG_21470

Subsystem: glutathione-glutaredoxin redox reactions